# Glyoxylate and dicarboxylate metabolism - Bacillus thuringiensis YWC2-8
KEGG pathway bthy00630
Organism: Bacillus thuringiensis YWC2-8 (Prokaryotes > Bacteria > Bacilli > Bacillus)
Projected from a reference pathway through KEGG orthologs, so not all of it need apply to this organism.
Only part of this genome's gene assignments is listed here.
Class: Metabolism > Carbohydrate metabolism

## Glyoxylate cycle (module M00012, complete in this genome)
1. Acetyl-CoA + Oxaloacetate <=> Citrate. Citrate + CoA <=> Acetyl-CoA + H2O + Oxaloacetate (R00351, EC 2.3.3.1). Catalysed by citrate synthase: AQ980_18190.
2. Citrate <=> cis-Aconitate. Reaction R01325.
3. cis-Aconitate <=> Isocitrate. Reaction R01900.
4. Isocitrate => Glyoxylate. Reaction R00479.
5. Acetyl-CoA + Glyoxylate <=> (S)-Malate. (S)-Malate + CoA <=> Acetyl-CoA + H2O + Glyoxylate (R00472, EC 2.3.3.9). Catalysed by malate synthase: AQ980_24495.
6. (S)-Malate <=> Oxaloacetate. (S)-Malate + NAD+ <=> Oxaloacetate + NADH + H+ (R00342, EC 1.1.1.37). Catalysed by malate dehydrogenase: AQ980_06920.

## Further reactions
- Acetyl-CoA => Acetoacetyl-CoA. 2 Acetyl-CoA <=> CoA + Acetoacetyl-CoA (R00238, EC 2.3.1.9). Catalysed by acetyl-CoA C-acetyltransferase: AQ980_02600, AQ980_09800, AQ980_11810.
- (2S)-Ethylmalonyl-CoA <=> (2R)-Ethylmalonyl-CoA (R09979, EC 5.1.99.1). Catalysed by methylmalonyl-CoA/ethylmalonyl-CoA epimerase: AQ980_20620.
- (S)-Methylmalonyl-CoA => (R)-Methylmalonyl-CoA. (R)-Methylmalonyl-CoA <=> (S)-Methylmalonyl-CoA (R02765, EC 5.1.99.1). Catalysed by methylmalonyl-CoA/ethylmalonyl-CoA epimerase: AQ980_20620.
- Glycolate + Oxygen <=> Glyoxylate + Hydrogen peroxide (R00475, EC 1.1.3.15). Catalysed by glycolate dehydrogenase iron-sulfur subunit: AQ980_23335.
- Hydrogen peroxide => Oxygen. 2 Hydrogen peroxide <=> Oxygen + 2 H2O (R00009, EC 1.11.1.6). Catalysed by catalase: AQ980_16350, AQ980_24095, AQ980_26010.
- Glycine => L-Serine. 5,10-Methylenetetrahydrofolate + Glycine + H2O <=> Tetrahydrofolate + L-Serine (R00945, EC 2.1.2.1). Catalysed by glycine hydroxymethyltransferase: AQ980_02745.
- Hydroxypyruvate => D-Glycerate. D-Glycerate + NAD+ <=> Hydroxypyruvate + NADH + H+ (R01388, EC 1.1.1.81). Catalysed by glyoxylate/hydroxypyruvate/2-ketogluconate reductase: AQ980_05275.
- Hydroxypyruvate => D-Glycerate. D-Glycerate + NADP+ <=> Hydroxypyruvate + NADPH + H+ (R01392, EC 1.1.1.79, 1.1.1.81). Catalysed by glyoxylate/hydroxypyruvate/2-ketogluconate reductase: AQ980_05275.
- Glycine => Ammonia. Glycine + Tetrahydrofolate + NAD+ <=> 5,10-Methylenetetrahydrofolate + Ammonia + CO2 + NADH + H+ (R01221, EC 1.4.1.27). Catalysed by glycine cleavage system P protein (glycine dehydrogenase) subunit 1: AQ980_08685; glycine cleavage system P protein (glycine dehydrogenase) subunit 2: AQ980_08690; dihydrolipoyl dehydrogenase: AQ980_09020, AQ980_10075, acoL (AQ980_15075); glycine cleavage system T protein (aminomethyltransferase): AQ980_08680; glycine cleavage system H protein: AQ980_04510.
- Oxalate => Formate. Oxalate <=> Formate + CO2 (R00522, EC 4.1.1.2). Catalysed by oxalate decarboxylase: AQ980_24985.
- Formate <=> CO2. Formate + NAD+ <=> H+ + CO2 + NADH (R00519, EC 1.17.1.9). Catalysed by formate dehydrogenase major subunit: AQ980_12095, AQ980_27670.
- Glycolate <=> Glyoxylate. Glycolate + NADP+ <=> Glyoxylate + NADPH + H+ (R00465, EC 1.1.1.79). Catalysed by glyoxylate/hydroxypyruvate/2-ketogluconate reductase: AQ980_05275.
- Glycolate => Glyoxylate. Glycolate + Acceptor <=> Glyoxylate + Reduced acceptor (R00476, EC 1.1.99.14). Catalysed by glycolate dehydrogenase iron-sulfur subunit: AQ980_23335.
- D-Glycerate => 2-Phospho-D-glycerate. D-Glycerate + ATP <=> 2-Phospho-D-glycerate + ADP (R08572, EC 2.7.1.165). Catalysed by glycerate 2-kinase: AQ980_00875.
- Acetate => Acetyl-CoA. ATP + Acetate + CoA <=> AMP + Diphosphate + Acetyl-CoA (R00235, EC 6.2.1.1). Catalysed by acetyl-CoA synthetase: AQ980_06550, AQ980_06650, AQ980_13905.
- N-Formylderivatives => Formate. Formamide + H2O <=> Formate + Ammonia (R00524, EC 3.5.1.49). Catalysed by formamidase: amiF (AQ980_10225).
- N-Formylderivatives => Formate. L-Formylkynurenine + H2O <=> Formate + L-Kynurenine (R01959, EC 3.5.1.9). Catalysed by arylformamidase: AQ980_14990.

## Modules complete in this genome
- Glyoxylate cycle (M00012)
- Glycine cleavage system (M00621)
